Path2Models BMID000000142005: Zeatin biosynthesis
Organism: Myxococcus fulvus (strain ATCC BAA-855 / HW-1)
1 reaction and 1 gene.
The model assigns no subsystems; reactions are grouped by the KEGG pathway of their KEGG reaction, so a group may be only a fragment of its pathway. Arrows are two-way because the pipeline did not curate directions.

1. delta2-isopentenyl-diphosphate:tRNA isopentenyltransferase, EC 2.5.1.75, 2.5.1.8
   Dimethylallyl diphosphate + polynucleotide <=> diphosphate(3-) + tRNA containing 6-isopentenyladenosine  (intracellular)
   Genes: LILAB_26835